Transport, Outer Membrane in an organism or community that the file does not name
Subsystem of SRR9275485.asm1 (Gibbons-Lab/2021_microbiome_course_data), a genome-scale metabolic model of an organism or community that the file does not name. It holds 35 reactions and 9 genes.
The model file names no subsystems; reactions are grouped by the subsystem or pathway that their identifiers have in BiGG, VMH, KEGG or MetaCyc, so a group may be only a fragment of its pathway.

- 2,5-diketo-D-gluconate [extracellular space] <=> 2,5-diketo-D-gluconate [periplasm]. 2 5 diketo D gluconate transport via diffusion  extracellular to periplasm, no gene assigned.
- 3-Methylbutanoic acid [extracellular space] <=> 3-Methylbutanoic acid [periplasm]. 3-methylbutanoic acid transport via diffusion (extracellular to periplasm), encoded by k141_122_3.
- 4-Hydroxybenzoate [extracellular space] <=> 4-Hydroxybenzoate [periplasm]. 4-Hydroxybenzoate transport (extracellular), encoded by k141_122_3.
- Ampicillin [extracellular space] <=> Ampicillin [periplasm]. Ampicilin transport  extracellular, no gene assigned.
- Arsenate [extracellular space] <=> Arsenate [periplasm]. Arsenate transporter (extracellular to periplasm), encoded by k141_122_3.
- Benzoate [extracellular space] <=> Benzoate [periplasm]. Benzoate transport via diffusion (extracellular to periplasm), encoded by k141_122_3.
- L-Carnosine [extracellular space] <=> L-Carnosine [periplasm]. L Carnosine transport via diffusion  extracellular to periplasm, no gene assigned.
- Chloramphenicol [periplasm] + H+ [periplasm] => Chloramphenicol [extracellular space] + H+ [cytosol]. Chloramphenicol transport via TolC system, encoded by k141_28_7 or (k141_141_24 and k141_28_114) or (k141_141_24 and k141_87_58) or (k141_141_24 and k141_87_57 and k141_87_58).
- Carbon monoxide [extracellular space] <=> Carbon monoxide [periplasm]. Co transport via diffusion (extracellular to periplasm), spontaneous (no gene).
- Chromate [extracellular space] <=> Chromate [periplasm]. Cromate transport via diffusion (extracellular to periplasm), encoded by k141_122_3.
- Deoxyadenosine [extracellular space] <=> Deoxyadenosine [periplasm]. Deoxyadenosine transport via diffusion (extracellular to periplasm), no gene assigned.
- Deoxycytidine [extracellular space] <=> Deoxycytidine [periplasm]. Deoxycytidine transport via diffusion (extracellular to periplasm), no gene assigned.
- Doxorubicin [periplasm] + H+ [periplasm] => Doxorubicin [extracellular space] + H+ [cytosol]. Doxorubicin transport via TolC system, encoded by (k141_141_24 and k141_28_114) or (k141_141_24 and k141_87_58).
- Deoxyuridine [extracellular space] <=> Deoxyuridine [periplasm]. Deoxyuridine transport via diffusion (extracellular to periplasm), no gene assigned.
- Fe(III)dicitrate [extracellular space] + H+ [periplasm] => Fe(III)dicitrate [periplasm] + H+ [cytosol]. Ferric-dicitrate transport via ton system (extracellular), encoded by k141_147_21.
- Fe-enterobactin [extracellular space] + H+ [periplasm] => Fe-enterobactin [periplasm] + H+ [cytosol]. Fe-enterobactin transport via ton system (extracellular), encoded by k141_128_36.
- Fusidic acid [periplasm] + H+ [periplasm] => Fusidic acid [extracellular space] + H+ [cytosol]. Fusidic acid transport via TolC system, encoded by (k141_141_24 and k141_28_114) or (k141_141_24 and k141_87_58).
- Guanine [extracellular space] <=> Guanine [periplasm]. Guanine transport via diffusion (extracellular to periplasm), encoded by k141_122_3.
- Indole 3 acetate [periplasm] <=> Indole 3 acetate [extracellular space]. Indole 3 acetate transport  exterior, no gene assigned.
- 1-O-methyl-Beta-D-glucuronate [extracellular space] <=> 1-O-methyl-Beta-D-glucuronate [periplasm]. 1-O-methyl-Beta-D-glucuronate via diffusion (extracellular), no gene assigned.
- M-Xylene [extracellular space] <=> M-Xylene [periplasm]. M xylene  outer membrane porin transport, no gene assigned.
- Nitrogen [extracellular space] <=> Nitrogen [periplasm]. Nitrogen exchange, diffusion (extra-organism to periplasm), encoded by k141_122_3.
- Oxalate [extracellular space] <=> Oxalate [periplasm]. Oxalate:Formate antiporter (extracellular to periplasm), encoded by k141_122_3.
- 1-Propanol [extracellular space] <=> 1-Propanol [periplasm]. Propanol transport via diffusion (extracellular to periplasm), encoded by k141_122_3.
- Pentanoate [extracellular space] <=> Pentanoate [periplasm]. Pentanoate transport via diffusion (extracellular to periplasm), encoded by k141_122_3.
- P-methyltoluene [extracellular space] <=> P-methyltoluene [periplasm]. P xylene  outer membrane porin transport, no gene assigned.
- H+ [periplasm] + Salmochelin-S4-Fe-III [extracellular space] => H+ [cytosol] + Salmochelin-S4-Fe-III [periplasm]. Salmochelin S4 Fe III transport via ton system extracellular, encoded by k141_122_10 or k141_128_36.
- 2 4 6 Trinitrotoluene [extracellular space] => 2 4 6 Trinitrotoluene [periplasm]. Trinitrotoluene transport via diffusion  extracellular to periplasm  irreversible, no gene assigned.
- Toluene [extracellular space] <=> Toluene [periplasm]. Toluene  outer membrane porin transport, encoded by k141_122_3.
- H+ [periplasm] + Tetracycline [periplasm] => H+ [cytosol] + Tetracycline [extracellular space]. Tetracycline transport via TolC system, encoded by k141_28_7 or (k141_141_24 and k141_28_114) or (k141_141_24 and k141_87_58) or (k141_141_24 and k141_87_57 and k141_87_58).
- Uridine [extracellular space] <=> Uridine [periplasm]. Uridine transport via diffusion (extracellular to periplasm), no gene assigned.
- Novobiocin [extracellular space] <=> Novobiocin [periplasm]. Novobiocin transport via diffusion (extracellular to periplasm), spontaneous (no gene).
- H+ [periplasm] + Novobiocin [periplasm] => H+ [cytosol] + Novobiocin [extracellular space]. Novobiocin transport via TolC system, encoded by (k141_141_24 and k141_28_114) or (k141_141_24 and k141_87_58).
- Protoheme [periplasm] => Protoheme [extracellular space]. Protoheme transport irreversible out via diffusion (periplasm to extracellular), no gene assigned.
- H+ [periplasm] + Protoheme [extracellular space] => H+ [cytosol] + Protoheme [periplasm]. Heme ton dependend transport system  extracellular to periplasm, encoded by k141_147_21.